One subsystem of Model Exported from COBRA Toolbox (segrelab/Prochlorococcus_Model), a genome-scale metabolic model of Prochlorococcus marinus subsp. pastoris str. CCMP1986: 64 reactions and 50 genes.

1. Glycolate Transport
   Glycolate [cytoplasm] <=> Glycolate [extracellular]

2. 3_Phospho_D_glycerate Transport carboxysome
   3-Phospho-D-glycerate [unknownCompartment2] => 3-Phospho-D-glycerate [cytoplasm]

3. Ammonia Transport
   Ammonia [cytoplasm] <=> Ammonia [extracellular]
   Genes: COBRAProtein106 [PMM0263]

4. Biomass transport
   Biomass [cytoplasm] <=> Biomass [extracellular]

5. Cadaverine Release
   Cadaverine [cytoplasm] <=> Cadaverine [extracellular]

6. Cadmium diffusion
   Cadmium [cytoplasm] <=> Cadmium [extracellular]

7. Sodium/Calcium ion channel
   Ca2+ [cytoplasm] <=> Ca2+ [extracellular]
   Genes: COBRAProtein218 [PMM0568]

8. chloride ion channel
   Cl- [cytoplasm] <=> Cl- [extracellular]
   Genes: COBRAProtein562 [PMM1701]

9. CO2 Transport cytoplasm
   CO2 [cytoplasm] <=> CO2 [extracellular]

10. CO2 Transport carboxysome
   CO2 [unknownCompartment2] => CO2 [cytoplasm]

11. Cobalt ABC Transporter
   H2O [cytoplasm] + ATP [cytoplasm] + Cobalt ion [extracellular] <=> ADP [cytoplasm] + Orthophosphate [cytoplasm] + Cobalt ion [cytoplasm]
   Genes: COBRAProtein153 [PMM0392]

12. Copper ABC Transporter
   H2O [cytoplasm] + ATP [cytoplasm] + Copper [extracellular] <=> ADP [cytoplasm] + Orthophosphate [cytoplasm] + Copper [cytoplasm]
   Genes: COBRAProtein41 [PMM0131]

13. CO Transport
   CO [cytoplasm] <=> CO [extracellular]

14. Cyanate ABC Transporter
   H2O [cytoplasm] + ATP [cytoplasm] + Cyanate [extracellular] <=> ADP [cytoplasm] + Orthophosphate [cytoplasm] + Cyanate [cytoplasm]
   Genes: COBRAProtein147 [PMM0370] and COBRAProtein148 [PMM0371] and COBRAProtein149 [PMM0372]

15. D-Glucose Transporter
   D-Glucose [cytoplasm] <=> D-Glucose [extracellular]
   Genes: COBRAProtein447 [PMM1323]

16. D_Ribulose_1_5_bisphosphate Transport carboxysome
   D-Ribulose 1_5-bisphosphate [cytoplasm] => D-Ribulose 1_5-bisphosphate [unknownCompartment2]

17. fake diffusion
   Orthophosphate [cytoplasm] <=> Orthophosphate [extracellular]
   Genes: COBRAProtein257 [PMM0671] and COBRAProtein258 [PMM0672] and COBRAProtein259 [PMM0673] and COBRAProtein266 [PMM0710] and COBRAProtein269 [PMM0723] and COBRAProtein270 [PMM0724] and COBRAProtein271 [PMM0725]

18. Used for simulation of dark growth
   Glycogen [extracellular] <=> Glycogen [cytoplasm]

19. H2O Transport
   H2O [cytoplasm] <=> H2O [extracellular]

20. H2O Transport carboxysome
   H2O [cytoplasm] <=> H2O [unknownCompartment2]

21. Hydrogen sulfide Transport
   Hydrogen sulfide [cytoplasm] <=> Hydrogen sulfide [extracellular]

22. Bicarbonate Transport Carboxysome
   HCO3- [cytoplasm] <=> HCO3- [unknownCompartment2]
   Genes: COBRAProtein84 [PMM0213]

23. Bicarbonate Transport
   HCO3- [cytoplasm] <=> HCO3- [extracellular]
   Genes: COBRAProtein84 [PMM0213]

24. H Transport
   H+ [cytoplasm] <=> H+ [extracellular]

25. H Transport carboxysome
   H+ [cytoplasm] <=> H+ car [unknownCompartment2]

26. Iron ABC Transporter
   H2O [cytoplasm] + ATP [cytoplasm] + Fe2+ [extracellular] <=> ADP [cytoplasm] + Orthophosphate [cytoplasm] + Fe2+ [cytoplasm]
   Genes: COBRAProtein187 [PMM0489] and COBRAProtein298 [PMM0803] and COBRAProtein404 [PMM1164] and COBRAProtein299 [PMM0807]

27. Light Transport (no photodamage cost)
   Photon [extracellular] => Photon [cytoplasm]

28. Light Transport (includes photodamage cost)
   0.02 ATP [cytoplasm] + Photon [extracellular] => 0.02 ADP [cytoplasm] + 0.02 Orthophosphate [cytoplasm] + Photon [cytoplasm] Closed in the default model.

29. Magnesium ion channel
   Magnesium cation [cytoplasm] <=> Magnesium cation [extracellular]
   Genes: COBRAProtein532 [PMM1630]

30. Molybdenum diffusion
   Molybdenum [cytoplasm] <=> Molybdenum [extracellular]

31. O2 Transport
   Oxygen [cytoplasm] <=> O2 [extracellular]

32. Potassium ion channel
   K+ [cytoplasm] <=> K+ [extracellular]
   Genes: COBRAProtein29 [PMM0084] and COBRAProtein265 [PMM0704]

33. Selenate Transport
   Selenate [cytoplasm] <=> Selenate [extracellular]

34. Sodium ion channel
   Na+ [cytoplasm] <=> Na+ [extracellular]
   Genes: COBRAProtein218 [PMM0568] and COBRAProtein184 [PMM0472] and COBRAProtein519 [PMM1600] and COBRAProtein28 [PMM0083]

35. Spermine Release
   Spermine [cytoplasm] <=> Spermine [extracellular]

36. Strontium ion channel
   Strontium cation [cytoplasm] <=> Strontium cation [extracellular]

37. Sulfate Transport
   Sulfate [cytoplasm] <=> Sulfate [extracellular]
   Genes: COBRAProtein85 [PMM0214] and COBRAProtein253 [PMM0644]

38. Thiosulfate Transport
   Thiosulfate [extracellular] <=> Thiosulfate [cytoplasm]

39. Urea Exchange
   Urea [cytoplasm] <=> Urea [extracellular]
   Genes: COBRAProtein352 [PMM0970] and COBRAProtein353 [PMM0971] and COBRAProtein354 [PMM0972] and COBRAProtein355 [PMM0973] and COBRAProtein356 [PMM0974]

40. Zinc transporter
   Zn2+ [cytoplasm] <=> Zn2+ [extracellular]
   Genes: COBRAProtein234 [PMM0601] and COBRAProtein235 [PMM0602] and COBRAProtein236 [PMM0603] and COBRAProtein363 [PMM1029] and COBRAProtein364 [PMM1031] and COBRAProtein365 [PMM1032]

41. L_Alanine Transport
   L-Alanine [cytoplasm] <=> L-Alanine [extracellular]

42. L_Arginine Transport
   L-Arginine [cytoplasm] <=> L-Arginine [extracellular]

43. L_Asparagine Transport
   L-Asparagine [cytoplasm] <=> L-Asparagine [extracellular]

44. L_Aspartate Transport
   L-Aspartate [cytoplasm] <=> L-Aspartate [extracellular]

45. L_Cystine Transport
   L-Cystine [cytoplasm] <=> L-Cystine [extracellular]

46. L_Glutamate Transport
   L-Glutamate [cytoplasm] <=> L-Glutamate [extracellular]
   Genes: COBRAProtein248 [PMM0628]

47. L_Glutamine Transport
   L-Glutamine [cytoplasm] <=> L-Glutamine [extracellular]

48. Glycine Transport
   Glycine [cytoplasm] <=> Glycine [extracellular]

49. L_Histidine Transport
   L-Histidine [cytoplasm] <=> L-Histidine [extracellular]

50. L_Isoleucine Transport
   L-Isoleucine [cytoplasm] <=> L-Isoleucine [extracellular]

51. L_Leucine Transport
   L-Leucine [cytoplasm] <=> L-Leucine [extracellular]

52. L_Lysine Transport
   L-Lysine [cytoplasm] <=> L-Lysine [extracellular]

53. L_Methionine Transport
   L-Methionine [cytoplasm] <=> L-Methionine [extracellular]

54. L_Phenylalanine Transport
   L-Phenylalanine [cytoplasm] <=> L-Phenylalanine [extracellular]

55. L_Proline Transport
   L-Proline [cytoplasm] <=> L-Proline [extracellular]

56. L_Serine Transport
   L-Serine [cytoplasm] <=> L-Serine [extracellular]

57. L_Threonine Transport
   L-Threonine [cytoplasm] <=> L-Threonine [extracellular]

58. L_Tryptophan Transport
   L-Tryptophan [cytoplasm] <=> L-Tryptophan [extracellular]

59. L_Tyrosine Transport
   L-Tyrosine [cytoplasm] <=> L-Tyrosine [extracellular]

60. L_Valine Transport
   L-Valine [cytoplasm] <=> L-Valine [extracellular]

61. Phospholipid transport
   sn-Glycerol 3-phosphate [extracellular] <=> sn-Glycerol 3-phosphate [cytoplasm]
   Genes: COBRAProtein117 [PMM0289] and COBRAProtein448 [PMM1324] and COBRAProtein118 [PMM0290]

62. Biotin transport
   Biotin [cytoplasm] <=> Biotin [extracellular]
   Genes: COBRAProtein333 [PMM0914] and COBRAProtein153 [PMM0392] and COBRAProtein38 [PMM0125] and COBRAProtein256 [PMM0666]

63. Lipopolysaccharide transport
   Lipid A disaccharide [cytoplasm] <=> Lipid A disaccharide [extracellular]
   Genes: COBRAProtein464 [PMM1386] and COBRAProtein279 [PMM0764]

64. Phosphonate transport
   Phosphonate [cytoplasm] <=> Phosphonate [extracellular]
   Genes: COBRAProtein257 [PMM0671] and COBRAProtein258 [PMM0672] and COBRAProtein259 [PMM0673] and COBRAProtein268 [PMM0717]

Subsystem: Transport